Reactions with no subsystem in Prevotella sp. CAG:732 (metagenomic species pangenome msp_0078) (part 2 of 3)
Subsystem of Gut microbiome atlas model msp_0078, a genome-scale metabolic model of Prevotella sp. CAG:732 (metagenomic species pangenome msp_0078). It holds 541 reactions.

reaction | equation | compartment | EC | gene rule | PMID
rxn13667: b-ketoacyl synthetase (Iso-C14:0) | 8 NADPH + 12 H+ + 4 Malonyl-acyl-carrierprotein- + Iso-C6:0 ACP <-> 4 H2O + 8 NADP + 4 CO2 + 4 ACP + Iso-C14:0 ACP | cytosol | 2.3.1.41 | - | -
rxn13668: b-ketoacyl synthetase (Iso-C15:0) | 8 NADPH + 12 H+ + 4 Malonyl-acyl-carrierprotein- + Iso-C7:0 ACP <-> 4 H2O + 8 NADP + 4 CO2 + 4 ACP + iso-C15:0 ACP | cytosol | 2.3.1.41 | - | -
rxn13669: b-ketoacyl synthetase (C15:0) | 10 NADPH + 15 H+ + 5 Malonyl-acyl-carrierprotein- + Fatty Acid (n-C5:0 ACP) <-> 5 H2O + 10 NADP + 5 CO2 + 5 ACP + pentadecanoyl-ACP (n-C15:0ACP) | cytosol | 2.3.1.41 | - | -
rxn13671: b-ketoacyl synthetase (Iso-C16:0) | 10 NADPH + 15 H+ + 5 Malonyl-acyl-carrierprotein- + Iso-C6:0 ACP <-> 5 H2O + 10 NADP + 5 CO2 + 5 ACP + Iso-C16:0 ACP | cytosol | 2.3.1.41 | - | -
rxn13672: b-ketoacyl synthetase (Iso-C17:0) | 10 NADPH + 15 H+ + 5 Malonyl-acyl-carrierprotein- + Iso-C7:0 ACP <-> 5 H2O + 10 NADP + 5 CO2 + 5 ACP + Iso-C17:0 ACP | cytosol | 2.3.1.41 | - | -
rxn13673: b-ketoacyl synthetase (C17:0) | 12 NADPH + 18 H+ + 6 Malonyl-acyl-carrierprotein- + Fatty Acid (n-C5:0 ACP) <-> 6 H2O + 12 NADP + 6 CO2 + 6 ACP + heptadecanoyl-ACP (n-C17:0ACP) | cytosol | 2.3.1.41 | - | -
rxn08802: Lysophospholipase L1 (2-acylglycerophosphotidate, n-C18:1) (periplasm) | H2O + 1-octadec-11-enoyl-sn-glycerol 3-phosphate -> H+ + Glycerol-3-phosphate + octadecenoate | cytosol | 3.1.1.5 | - | -
rxn08547: glycerol-3-phosphate acyltransferase (C14:0) | Glycerol-3-phosphate + Myristoyl-ACP -> ACP + 1-tetradecanoyl-sn-glycerol 3-phosphate | cytosol | 2.3.1.15 | - | -
rxn08084: 1-tetradecanoyl-sn-glycerol 3-phosphate O-acyltransferase (n-C14:0) | Myristoyl-ACP + 1-tetradecanoyl-sn-glycerol 3-phosphate -> ACP + 1,2-ditetradecanoyl-sn-glycerol 3-phosphate | cytosol | 2.3.1.51 | - | -
rxn08797: Lysophospholipase L1 (2-acylglycerophosphotidate, n-C14:0) (periplasm) | H2O + 1-tetradecanoyl-sn-glycerol 3-phosphate -> H+ + Glycerol-3-phosphate + Myristic acid | cytosol | 3.1.1.5 | - | -
rxn08549: glycerol-3-phosphate acyltransferase (C16:0) | Glycerol-3-phosphate + Palmitoyl-ACP -> ACP + 1-hexadecanoyl-sn-glycerol 3-phosphate | cytosol | 2.3.1.15 | - | -
rxn08086: 1-hexadecanoyl-sn-glycerol 3-phosphate O-acyltransferase (n-C16:0) | Palmitoyl-ACP + 1-hexadecanoyl-sn-glycerol 3-phosphate -> ACP + 1,2-dihexadecanoyl-sn-glycerol 3-phosphate | cytosol | 2.3.1.51 | - | -
rxn08799: Lysophospholipase L1 (2-acylglycerophosphotidate, n-C16:0) (periplasm) | H2O + 1-hexadecanoyl-sn-glycerol 3-phosphate -> H+ + Glycerol-3-phosphate + Palmitate | cytosol | 3.1.1.5 | - | -
rxn08550: glycerol-3-phosphate acyltransferase (C16:1) | Glycerol-3-phosphate + Hexadecenoyl-ACP -> ACP + 1-hexadec-9-enoyl-sn-glycerol 3-phosphate | cytosol | 2.3.1.15 | - | -
rxn08087: 1-hexadec-7-enoyl-sn-glycerol 3-phosphate O-acyltransferase (n-C16:1) | Hexadecenoyl-ACP + 1-hexadec-9-enoyl-sn-glycerol 3-phosphate -> ACP + 1,2-dihexadec-9-enoyl-sn-glycerol 3-phosphate | cytosol | 2.3.1.51 | - | -
rxn08800: Lysophospholipase L1 (2-acylglycerophosphotidate, n-C16:1) (periplasm) | H2O + 1-hexadec-9-enoyl-sn-glycerol 3-phosphate -> H+ + Glycerol-3-phosphate + hexadecenoate | cytosol | 3.1.1.5 | - | -
rxn08551: glycerol-3-phosphate acyltransferase (C18:0) | Glycerol-3-phosphate + Octadecanoyl-ACP -> ACP + 1-octadecanoyl-sn-glycerol 3-phosphate | cytosol | 2.3.1.15 | - | -
rxn08088: 1-octadecanoyl-sn-glycerol 3-phosphate O-acyltransferase (n-C18:0) | Octadecanoyl-ACP + 1-octadecanoyl-sn-glycerol 3-phosphate -> ACP + 1,2-dioctadecanoyl-sn-glycerol 3-phosphate | cytosol | 2.3.1.51 | - | -
rxn08801: Lysophospholipase L1 (2-acylglycerophosphotidate, n-C18:0) (periplasm) | H2O + 1-octadecanoyl-sn-glycerol 3-phosphate -> H+ + Glycerol-3-phosphate + ocdca | cytosol | 3.1.1.5 | - | -
rxn10202: palmitoyl-glycerol-3-phosphate O-acyltransferase | Glycerol-3-phosphate + Palmitoyl-CoA -> CoA + 1-hexadecanoyl-sn-glycerol 3-phosphate | cytosol | 2.3.1.15 | - | -
rxn10211: palmitoyl-1-acylglycerol-3-phosphate O-acyltransferase | Palmitoyl-CoA + 1-hexadecanoyl-sn-glycerol 3-phosphate -> CoA + 1,2-dihexadecanoyl-sn-glycerol 3-phosphate | cytosol | 2.3.1.51 | - | -
rxn10203: myristoyl-glycerol-3-phosphate O-acyltransferase | Glycerol-3-phosphate + Myristoyl-CoA -> CoA + 1-tetradecanoyl-sn-glycerol 3-phosphate | cytosol | 2.3.1.15 | - | -
rxn10212: myristoyl-1-acylglycerol-3-phosphate O-acyltransferase | Myristoyl-CoA + 1-tetradecanoyl-sn-glycerol 3-phosphate -> CoA + 1,2-ditetradecanoyl-sn-glycerol 3-phosphate | cytosol | 2.3.1.51 | - | -
rxn10205: isoheptadecanoyl-glycerol-3-phosphate O-acyltransferase | Glycerol-3-phosphate + fa11coa -> CoA + 1-isoheptadecanoyl-sn-glycerol 3-phosphate | cytosol | 2.3.1.15 | - | -
rxn10214: isoheptadecanoyl-1-acylglycerol-3-phosphate O-acyltransferase | fa11coa + 1-isoheptadecanoyl-sn-glycerol 3-phosphate -> CoA + 1,2-diisoheptadecanoyl-sn-glycerol 3-phosphate | cytosol | 2.3.1.51 | - | -
rxn10206: anteisoheptadecanoyl-glycerol-3-phosphate O-acyltransferase | Glycerol-3-phosphate + fa12coa -> CoA + 1-anteisoheptadecanoyl-sn-glycerol 3-phosphate | cytosol | 2.3.1.15 | - | -
rxn10215: anteisoheptadecanoyl-1-acylglycerol-3-phosphate O-acyltransferase | fa12coa + 1-anteisoheptadecanoyl-sn-glycerol 3-phosphate -> CoA + 1,2-dianteisoheptadecanoyl-sn-glycerol 3-phosphate | cytosol | 2.3.1.51 | - | -
rxn10207: isotetradecanoyl-glycerol-3-phosphate O-acyltransferase | Glycerol-3-phosphate + fa1coa -> CoA + 1-isotetradecanoyl-sn-glycerol 3-phosphate | cytosol | 2.3.1.15 | - | -
rxn10216: isotetradecanoyl-1-acylglycerol-3-phosphate O-acyltransferase | fa1coa + 1-isotetradecanoyl-sn-glycerol 3-phosphate -> CoA + 1,2-diisotetradecanoyl-sn-glycerol 3-phosphate | cytosol | 2.3.1.51 | - | -
rxn10208: isopentadecanoyl-glycerol-3-phosphate O-acyltransferase | Glycerol-3-phosphate + fa3coa -> CoA + 1-isopentadecanoyl-sn-glycerol 3-phosphate | cytosol | 2.3.1.15 | - | -
rxn10217: isopentadecanoyl-1-acylglycerol-3-phosphate O-acyltransferase | fa3coa + 1-isopentadecanoyl-sn-glycerol 3-phosphate -> CoA + 1,2-diisopentadecanoyl-sn-glycerol 3-phosphate | cytosol | 2.3.1.51 | - | -
rxn10209: anteisopentadecanoyl-glycerol-3-phosphate O-acyltransferase | Glycerol-3-phosphate + fa4coa -> CoA + 1-anteisopentadecanoyl-sn-glycerol 3-phosphate | cytosol | 2.3.1.15 | - | -
rxn10218: anteisopentadecanoyl-1-acylglycerol-3-phosphate O-acyltransferase | fa4coa + 1-anteisopentadecanoyl-sn-glycerol 3-phosphate -> CoA + 1,2-dianteisopentadecanoyl-sn-glycerol 3-phosphate | cytosol | 2.3.1.51 | - | -
rxn10210: isohexadecanoyl-glycerol-3-phosphate O-acyltransferase | Glycerol-3-phosphate + fa6coa -> CoA + 1-isohexadecanoyl-sn-glycerol 3-phosphate | cytosol | 2.3.1.15 | - | -
rxn10219: isohexadecanoyl-1-acylglycerol-3-phosphate O-acyltransferase | fa6coa + 1-isohexadecanoyl-sn-glycerol 3-phosphate -> CoA + 1,2-diisohexadecanoyl-sn-glycerol 3-phosphate | cytosol | 2.3.1.51 | - | -
rxn08798: Lysophospholipase L1 (2-acylglycerophosphotidate, n-C14:1) (periplasm) | H2O + 1-tetradec-7-enoyl-sn-glycerol 3-phosphate -> H+ + Glycerol-3-phosphate + tetradecenoate | cytosol | 3.1.1.5 | - | -
rxn08451: fatty-acid-CoA ligase (tetradecenoate transport via vectoral Co-A coupling) | ATP + CoA + H+ + tetradecenoate -> PPi + AMP + Tetradecenoyl-CoA | cytosol | 6.2.1.3 | - | -
rxn08083: 1-tetradecanoyl-sn-glycerol 3-phosphate O-acyltransferase (n-C12:0) | Dodecanoyl-ACP + 1-dodecanoyl-sn-glycerol 3-phosphate -> ACP + 1,2-didodecanoyl-sn-glycerol 3-phosphate | cytosol | 2.3.1.51 | - | -
rxn08796: Lysophospholipase L1 (2-acylglycerophosphotidate, n-C12:0) (periplasm) | H2O + 1-dodecanoyl-sn-glycerol 3-phosphate -> H+ + Glycerol-3-phosphate + ddca | cytosol | 3.1.1.5 | - | -
rxn08449: fatty-acid-CoA ligase (dodecanoate transport via vectoral Co-A coupling) | ATP + CoA + H+ + ddca -> PPi + AMP + Lauroyl-CoA | cytosol | 6.2.1.3 | - | -
rxn00671: 2-Methyl-3-oxopropanoate:NAD+ oxidoreductase (CoA-propanoylating) | NAD + CoA + 3-Oxo-2-methylpropanoate -> NADH + CO2 + Propionyl-CoA | cytosol | 1.2.1.27 | - | -
rxn00743: Glycerone phosphate phosphohydrolase (alkaline optimum) | H2O + Glycerone-phosphate -> Phosphate + H+ + Glycerone | cytosol | 3.1.3.1 | - | -
rxn00796: Dethiobiotin:sulfur sulfurtransferase | 2 S + Dethiobiotin -> BIOT + H2S | cytosol | 2.8.1.6 | - | -
rxn06726: Biotin:apo-[acetyl-CoA:carbondioxide ligase (ADP-forming)] ligase | ATP + H+ + BIOT + Apo-[acetyl-CoA carboxylase] -> PPi + AMP + Holo-[acetyl-CoA carboxylase] | cytosol | 6.3.4.15 | - | -
rxn00809: D-Galactose:NAD+ 1-oxidoreductase | NADH + Dulcose -> NAD + 3 H+ + Galactose | cytosol | 1.1.1.21 | - | -
rxn00815: D-Galactose:oxygen 6-oxidoreductase | O2 + Galactose -> H2O2 + D-galacto-Hexodialdose | cytosol | 1.1.3.9 | - | -
rxn08582: aldose-1-epimerase | beta D-Galactose <-> Galactose | cytosol | 5.1.3.3 | - | -
rxn00811: D-Galactose:NADP+ 1-oxidoreductase | NADPH + Dulcose -> NADP + 3 H+ + Galactose | cytosol | 1.1.1.21 | - | -
rxn00889: sn-Glycero-3-phospho-1-inositol glycerophosphohydrolase | H2O + sn-glycero-3-Phospho-1-inositol -> Glycerol-3-phosphate + L-Inositol | cytosol | 3.1.4.44, 3.1.4.46 | - | -
rxn00909: 5-Methyltetrahyfrofolate:(acceptor) oxidoreductase | 5-10-Methylenetetrahydrofolate + FADH2 <-> FAD + 5-Methyltetrahydrofolate | cytosol | 1.5.1.20, 1.7.99.5 | - | -
rxn00925: Phenol sulfate sulfohydrolase | H2O + Arylsulfate -> Sulfate + H+ + Phenol | cytosol | 3.1.6.1 | - | -
rxn00955: S-(5-deoxy-D-ribos-5-yl)-L-homocysteine homocysteine-lyase | H2O + S-Ribosylhomocysteine -> D-Ribose + Homocysteine | cytosol | 4.4.1.21 | - | -
rxn00973: citrate hydro-lyase | Citrate <-> Isocitrate | cytosol | 4.2.1.3 | - | -
rxn01049: ATP:cellobiose 6-phosphotransferase | ATP + CELB -> ADP + cellobiose 6-phoshate | cytosol | 2.7.1.85 | - | -
rxn01052: Cellobiose 2-epimerase | CELB <-> D-Glucosyl-D-mannose | cytosol | 5.1.3.11 | - | -
rxn01078: alpha-D-Glucosiduronate glucuronohydrolase | H2O + alpha-D-Glucuronoside -> Alcohol + Glucuronate | cytosol | 3.2.1.139 | - | -
rxn11641: Bilirubin beta-diglucuronide glucuronosohydrolase | 2 H2O + 6 H+ + Bilirubin-bisglucuronoside + Donor <-> 2 Glucuronate + D-Urobilinogen + Oxidized donor | cytosol | 1.-.-.-, 3.2.1.31 | - | -
rxn01228: Lactose 6-phosphate galactohydrolase | H2O + Lactose-6-phosphate -> Phosphate + H+ + LACT | cytosol | 3.2.1.23 | - | -
rxn00816: Lactose galactohydrolase | H2O + LACT -> D-Glucose + Galactose | cytosol | 3.2.1.108, 3.2.1.23 | - | -
rxn08129: Amylomaltase (maltohexaose) | Maltose + Maltohexaose <-> D-Glucose + Maltoheptaose | cytosol | 2.4.1.25 | - | -
rxn09502: Glucokinase | ATP + D-Glucose -> ADP + beta-D-Glucose 6-phosphate | cytosol | 2.7.1.2 | - | -
rxn09978: beta-glucosidase (methyl-alpha-D-glucoside) | H2O + alpha-Methyl-D-glucoside <-> D-Glucose + Methanol | cytosol | 3.2.1.21 | - | -
rxn09979: beta-glucosidase | H2O + beta-Methylglucoside <-> D-Glucose + Methanol | cytosol | 3.2.1.21 | - | -
rxn06196: Protein-L-glutamate-O4-methyl-ester acylhydrolase | H2O + Protein glutamate methyl ester <-> H+ + Methanol + Protein glutamate | cytosol | 3.1.1.61 | - | -
rxn06195: S-Adenosyl-L-methionine:protein-L-glutamate O-methyltransferase | S-Adenosyl-L-methionine + Protein glutamate -> S-Adenosyl-homocysteine + Protein glutamate methyl ester | cytosol | 2.1.1.80 | - | -
rxn01237: butanoate:NAD+ delta2-oxidoreductase | NADH + H+ + 2-Butenoate -> NAD + Butyrate | cytosol | 1.3.1.31 | - | -
rxn01259: Isomaltose 6-alpha-D-glucanohydrolase | H2O + Brachiose -> 2 D-Glucose | cytosol | 3.2.1.10 | - | -
rxn01321: N-Acyl-O-acetylneuraminate O-acetylesterase | H2O + N-Acetyl-O-acetylneuraminate -> Acetate + H+ + Neu5Ac | cytosol | 3.1.1.53 | - | -
rxn01441: N-Sulfo-D-glucosamine sulfohydrolase | H2O + N-Sulfo-D-glucosamine -> Sulfate + GLUM | cytosol | 3.10.1.1 | - | -
rxn01562: Pyrimidine-5'-nucleotide phosphoribo(deoxyribo)hydrolase | H2O + Pyrimidine 5'-nucleotide -> 3 H+ + ribose-5-phosphate + Pyrimidine | cytosol | 3.2.2.10 | - | -
rxn01684: Purine nucleoside:orthophosphate ribosyltransferase | Phosphate + H+ + Nebularine <-> Purine + Ribose 1-phosphate | cytosol | 2.4.2.1 | - | -
rxn01741: Shikimate:NADP+ 5-oxidoreductase | NADPH + H+ + 5-Dehydroshikimate -> NADP + Shikimate | cytosol | 1.1.1.25 | - | -
rxn01829: L-Arabinono-1,5-lactone lactonohydrolase | H2O + L-Arabinono-1,5-lactone -> H+ + L-Arabinonate | cytosol | 3.1.1.17 | - | -
rxn01835: Lactaldehyde:NAD+ 1-oxidoreductase | NADH + H+ + 2-Oxopropanal -> NAD + Lactaldehyde | cytosol | 1.1.1.21 | - | -
rxn01879: Propane-1,2-diol:NAD+ 1-oxidoreductase | NADPH + H+ + Lactaldehyde -> NADP + 1,2-Propanediol | cytosol | 1.1.1.21 | - | -
rxn01982: 2-Acyl-sn-glycero-3-phosphocholine acylhydrolase | H2O + 3-Lysolecithin -> Carboxylic acid + H+ + Glycerophosphocholine | cytosol | 3.1.1.5 | - | -
rxn02023: (R)-10-Hydroxystearate 10-hydro-lyase | H2O + Oleate -> (R)-10-Hydroxystearate | cytosol | 4.2.1.53 | - | -
rxn02046: D-O-Phosphoserine phosphohydrolase | H2O + D-O-Phosphoserine -> Phosphate + H+ + D-Serine | cytosol | 3.1.3.3 | - | -
rxn02138: dTDPglucose 4-epimerase | dTDPglucose <-> dTDP-galactose | cytosol | 5.1.3.2 | - | -
rxn02187: 2-Acetolactate methylmutase | 2-Oxo-3-hydroxyisovalerate -> ALCTT | cytosol | 5.4.99.3, 1.1.1.86 | - | -
rxn02113: 2-Acetolactate carboxy-lyase | H+ + ALCTT <-> CO2 + ACTN | cytosol | 4.1.1.5 | - | -
rxn02195: 3'-Ribonucleotide phosphohydrolase | H2O + 3'-Ribonucleotide -> Phosphate + H+ + Ribonucleoside | cytosol | 3.1.3.6 | - | -
rxn02454: Nucleoside-2',3'-cyclic-phosphate 3'-nucleotidohydrolase | H2O + 2',3'-Cyclic nucleotide -> Nucleoside 3'-phosphate | cytosol | 3.1.4.16 | - | -
rxn02570: Hydrogen selenide:NADP+ oxidoreductase | 4 NADPH + 2 H+ + Selenite -> 3 H2O + 4 NADP + Selenide | cytosol | 1.8.1.2 | - | -
rxn02581: Galactosylglycerol galactohydrolase | H2O + Galactosylglycerol -> Glycerol + Galactose | cytosol | 3.2.1.23 | - | -
rxn02632: (S,S)-Butane-2,3-diol:NAD+ oxidoreductase | NAD + (S,S)-2,3-Butanediol <-> NADH + H+ + (S)-Acetoin | cytosol | 1.1.1.76 | - | -
rxn02822: Digalactosylceramide galactohydrolase | H2O + Digalactosylceramide -> Galactose + Cerebroside | cytosol | 3.2.1.22 | - | -
rxn02849: L-Glutaminyl-peptide gamma-gluramyltransferase (cyclizing) | H+ + L-Glutaminyl-peptide -> NH3 + 5-Oxoprolyl-peptide | cytosol | 2.3.2.5 | - | -
rxn02875: N-Acetylmuramoyl-Ala amidohydrolase | H2O + N-Acetylmuramoyl-Ala <-> L-Alanine + N-Acetyl-D-muramoate | cytosol | 3.5.1.28 | - | -
rxn14346: N-Acetylmuramoyl-Ala amidohydrolase | H2O + N-Acetylmuramoyl-Ala <-> L-Alanine + N-Acetylmuramate | cytosol | 3.5.1.28 | - | -
rxn02898: O-Succinylbenzoyl-CoA 1,4-dihydroxy-2-naphthoate-lyase | Succinylbenzoyl-CoA -> CoA + 1-4-Dihydroxy-2-naphthoate | cytosol | 4.1.3.36 | - | -
rxn02922: Trihexosylceramide N-acetylhexosaminohydrolase | H2O + Globoside -> N-Acetyl-D-chondrosamine + Trihexosylceramide | cytosol | 3.2.1.52 | - | -
rxn02936: 3-Phospho-D-erythronate hydro-lyase | 3-Phospho-D-erythronate <-> H2O + Phosphoenol-4-deoxy-3-tetrulosonate | cytosol | 4.2.1.11 | - | -
rxn02990: (S)-4-Amino-5-oxopentanoate:NADP+ 5-oxidoreductase | NADP + Phosphate + L-Glutamate1-semialdehyde <-> NADPH + L-Glutamyl 1-phosphate | cytosol | 1.2.1.41 | - | -
rxn03102: 1-(1-Alkenyl)-sn-glycero-3-phosphocholine acylhydrolase | H2O + 1-Alkenylglycerophosphocholine -> H+ + Glycerophosphocholine + Alkenate | cytosol | 3.1.1.5 | - | -
rxn03264: ATP:L-methione S-adenosyltransferase | H2O + ATP + Selenomethionine <-> Phosphate + PPi + Se-Adenosylselenomethionine | cytosol | 2.5.1.6 | - | -
rxn03269: dTDP-6-deoxy-L-mannose:NADP+ 4-oxidoreductase | NADPH + H+ + GDP-4-oxo-L-rhamnose -> NADP + GDP-L-rhamnose | cytosol | 1.1.1.133 | - | -
rxn03282 | NAD + 5beta-Cholestane-3alpha,7alpha,26-triol <-> NADH + H+ + 3alpha,7alpha-Dihydroxy-5beta-cholestan-26-al | cytosol | 1.1.1.1 | - | -
rxn03387: Bilirubin beta-diglucuronide glucuronosohydrolase | 2 H2O + 4 H+ + Bilirubin-bisglucuronoside -> 2 Glucuronate + D-Urobilinogen | cytosol | 3.2.1.31 | - | -
rxn03409: Undecaprenyl-diphospho-N-acetylmuramoyl-(N-acetylglucosamine)- | ATP + NH3 + Undecaprenyl-diphospho-N-acetylmuramoyl--N-acetylglucosamine-L-ala-D-glu-meso-2-6-diaminopimeloyl-D-ala-D-ala -> ADP + Phosphate + H+ + Undecaprenyl-diphospho-N-acetylmuramoyl-(N-acetylglucosamine)-L-alanyl-D-glutaminyl-meso-2,6-diaminopimeloyl-D-alanyl-D-alanine | cytosol | 6.3.1.2 | - | -
rxn03462: Gal-beta1->3GalNAc-beta1->4Gal-beta1->4Glc-beta1->1'Cer | H2O + GA1 -> Galactose + GA2 | cytosol | 3.2.1.23 | - | -
rxn02495: beta-D-Galactosyl-1,4-beta-D-glucosylceramide | H2O + GA2 -> N-Acetyl-D-chondrosamine + LacCer | cytosol | 3.2.1.52 | - | -
rxn03465: Acylneuraminyl hydrolase | H2O + GQ1 -> Neu5Ac + GT1b | cytosol | 3.2.1.18 | - | -
rxn03467 | H2O + GT1b -> Neu5Ac + GD1b | cytosol | 3.2.1.18 | - | -
rxn03548 | trans-3-Chloro-2-propene-1-ol -> 2 H+ + 3-Chloroallyl aldehyde | cytosol | 1.1.1.1 | - | -
rxn03549 | cis-3-Chloro-2-propene-1-ol -> 2 H+ + 3-Chloroallyl aldehyde | cytosol | 1.1.1.1 | - | -
rxn03891: trans-hexaprenyltranstransferase | Isopentenyldiphosphate + all-trans-Hexaprenyl diphosphate -> PPi + all-trans-Heptaprenyl diphosphate | cytosol | 2.5.1.30 | - | -
rxn12008 | Isopentenyldiphosphate + all-trans-Heptaprenyl diphosphate -> PPi + Farnesylfarnesylgeraniol | cytosol | 2.5.1.- | - | -
rxn05028: (E)-octaprenyl-diphosphate:isopentenyl-diphosphate | Isopentenyldiphosphate + Farnesylfarnesylgeraniol -> PPi + Solanesyl diphosphate | cytosol | 2.5.1.11 | - | -
rxn14012: (E)-nonaprenyl-diphosphate:isopentenyl-diphosphatenonaprenyltranstransferase | Isopentenyldiphosphate + Solanesyl diphosphate -> PPi + all trans Decaprenyl diphosphate | cytosol | 2.5.1.- | - | -
rxn05030: di-trans,poly-cis-decaprenyl-diphosphate:isopentenyl-diphosphate | Isopentenyldiphosphate + all trans Decaprenyl diphosphate -> PPi + Bactoprenyl diphosphate | cytosol | 2.5.1.31 | - | -
rxn08958: murein polymerizing transglycosylase 2 (three linked units) | Undecaprenyl-diphospho-N-acetylmuramoyl--N-acetylglucosamine-L-ala-D-glu-meso-2-6-diaminopimeloyl-D-ala-D-ala + two linked disacharide pentapeptide murein units (uncrosslinked, middle of chain) <-> Bactoprenyl diphosphate + three linked disacharide pentapeptide murein units (uncrosslinked, middle of chain) | cytosol | - | - | -
rxn08889: murein crosslinking transpeptidase 1A:(A2pm->D-ala) (periplasm) | three linked disacharide pentapeptide murein units (uncrosslinked, middle of chain) <-> 2 D-Alanine + three disacharide linked murein units (pentapeptide crosslinked tetrapeptide (A2pm->D-ala) tetrapeptide corsslinked tetrapeptide (A2pm->D-ala)) (middle of chain) | cytosol | - | - | -
rxn08890: murein D,D-carboxypeptidase (murein5px4p) (periplasm) | H2O + two disacharide linked murein units, pentapeptide crosslinked tetrapeptide (A2pm->D-ala) (middle of chain) <-> D-Alanine + two disacharide linked murein units, tetrapeptide corsslinked tetrapeptide (A2pm->D-ala) (middle of chain) | cytosol | 3.4.16.4 | - | -
rxn08891: murein D,D-carboxypeptidase (murein5px4px4p) (periplasm) | H2O + three disacharide linked murein units (pentapeptide crosslinked tetrapeptide (A2pm->D-ala) tetrapeptide corsslinked tetrapeptide (A2pm->D-ala)) (middle of chain) <-> D-Alanine + three disacharide linked murein units (tetrapeptide crosslinked tetrapeptide (A2pm->D-ala) & tetrapeptide corsslinked tetrapeptide (A2pm->D-ala)) (middle of chain) | cytosol | 3.4.16.4 | - | -
rxn08892: murein D,D-carboxypeptidase (murein5p5p) (periplasm) | H2O + two linked disacharide pentapeptide murein units (uncrosslinked, middle of chain) <-> D-Alanine + two linked disacharide pentapeptide and tetrapeptide murein units (uncrosslinked, middle of chain) | cytosol | 3.4.16.4 | - | -
rxn08893: murein D,D-carboxypeptidase (murein5p4p) (periplasm) | H2O + two linked disacharide pentapeptide and tetrapeptide murein units (uncrosslinked, middle of chain) <-> D-Alanine + two linked disacharide tetrapeptide murein units (uncrosslinked, middle of chain) | cytosol | 3.4.16.4 | - | -
rxn08894: murein D,D-carboxypeptidase (murein5p3p) (periplasm) | H2O + two linked disacharide pentapeptide and tripeptide murein units (uncrosslinked, middle of chain) <-> D-Alanine + two linked disacharide tetrapeptide and tripeptide murein units (uncrosslinked, middle of chain) | cytosol | 3.4.16.4 | - | -
rxn08927: murein L,D-carboxypeptidase (murein4p4p) (periplasm) | H2O + two linked disacharide tetrapeptide murein units (uncrosslinked, middle of chain) <-> D-Alanine + two linked disacharide tetrapeptide and tripeptide murein units (uncrosslinked, middle of chain) | cytosol | 3.4.17.13 | - | -
rxn08929: murein L,D-carboxypeptidase (murein4p3p) (periplasm) | H2O + two linked disacharide tetrapeptide and tripeptide murein units (uncrosslinked, middle of chain) <-> D-Alanine + two linked disacharide tripeptide murein units (uncrosslinked, middle of chain) | cytosol | 3.4.17.13 | - | -
rxn08897: murein D,D-endopeptidase (murein5px4p) (periplasm) | H2O + two disacharide linked murein units, pentapeptide crosslinked tetrapeptide (A2pm->D-ala) (middle of chain) <-> two linked disacharide pentapeptide and tetrapeptide murein units (uncrosslinked, middle of chain) | cytosol | - | - | -
rxn03990: nitric oxide, NAD(P)H2:oxygen oxidoreductase | NADH + 2 O2 + 2 NO -> NAD + H+ + 2 Nitrate | cytosol | 1.14.12.17 | - | -
rxn14173: Nitrite:(acceptor) oxidoreductase | 2 H+ + 2 Cytochrome c2+ + Nitrate -> H2O + Nitrite + 2 Cytochrome c3+ | cytosol | 1.7.99.4 | - | -
rxn03991: nitric oxide, NADPH2:oxygen oxidoreductase | NADPH + 2 O2 + 2 NO -> NADP + H+ + 2 Nitrate | cytosol | 1.14.12.17 | - | -
rxn04137: L-serine:NADP+ 3-oxidoreductase | NADPH + H+ + 2-Aminomalonate semialdehyde -> NADP + L-Serine | cytosol | 1.1.1.276 | - | -
rxn10111: Phosphatidylserine syntase (Ecoli) | L-Serine + CDP-diacylglycerol -> CMP + phosphatidylserine (Ecoli) | cytosol | 2.7.8.8 | - | -
rxn10110: Phosphatidylserine decarboxylase (Ecoli) | H+ + phosphatidylserine (Ecoli) -> CO2 + Phosphatidylethanolamine (Ecoli) | cytosol | 4.1.1.65 | - | -
rxn04866 | NADPH + H+ + GDP-4-keto-6-L-deoxygalactose -> NADP + GDP-L-fucose | cytosol | 1.1.1.271 | - | -
rxn06581: GDP-L-fucose:beta-D-galactosyl-R 2-fucosyltransferase | GDP-L-fucose + beta-D-Galactosyl-R <-> GDP + alpha-L-Fucosyl-1,2-beta-D-galactosyl-R | cytosol | 2.4.1.69 | - | -
rxn04943: L-iditol:NAD+ 2-oxidoreductase | NADH + H+ + L-Sorbose -> NAD + L-Iditol | cytosol | 1.1.1.14 | - | -
rxn05050: 5'-ribonucleotide phosphohydrolase | H2O + 5'-Ribonucleotide -> Phosphate + H+ + Ribonucleoside | cytosol | 3.1.3.5 | - | -
rxn05274: KAS1 | 10 NADPH + 14 H+ + 5 Malonyl-CoA + Isobutyryl-CoA -> 4 H2O + 10 NADP + 6 CoA + 5 CO2 + fa1 | cytosol | 2.3.1.41 | - | -
rxn05247: FACOAL140(ISO) | ATP + CoA + H+ + fa1 -> PPi + AMP + fa1coa | cytosol | 6.2.1.3 | - | -
rxn10404: fatty-acid--CoA ligase (Iso-C14:0) | ATP + CoA + H+ + fa1 -> PPi + AMP + Iso-C14:0 CoA | cytosol | 6.2.1.3 | - | -
rxn05275: KAS11 | 12 NADPH + 17 H+ + 6 Malonyl-CoA + Isovaleryl-CoA -> 5 H2O + 12 NADP + 7 CoA + 6 CO2 + fa11 | cytosol | 2.3.1.41 | - | -
rxn05252: FACOAL170(ISO) | ATP + CoA + H+ + fa11 -> PPi + AMP + fa11coa | cytosol | 6.2.1.3 | - | -
rxn10409: fatty-acid--CoA ligase (Iso-C17:0) | ATP + CoA + H+ + fa11 -> PPi + AMP + Iso-C17:0 CoA | cytosol | 6.2.1.3 | - | -
rxn05276: KAS12 | 12 NADPH + 17 H+ + 6 Malonyl-CoA + 2-Methylbutyryl-CoA -> 5 H2O + 12 NADP + 7 CoA + 6 CO2 + fa12 | cytosol | 2.3.1.41 | - | -
rxn05251: FACOAL170(anteiso) | ATP + CoA + H+ + fa12 -> PPi + AMP + fa12coa | cytosol | 6.2.1.3 | - | -
rxn10408: fatty-acid--CoA ligase (anteiso-C17:0) | ATP + CoA + H+ + fa12 -> PPi + AMP + Anteiso-C17:0 CoA | cytosol | 6.2.1.3 | - | -
rxn05278: KAS3 | 10 NADPH + 14 H+ + 5 Malonyl-CoA + Isovaleryl-CoA -> 4 H2O + 10 NADP + 6 CoA + 5 CO2 + fa3 | cytosol | 2.3.1.41 | - | -
rxn05249: FACOAL150(ISO) | ATP + CoA + H+ + fa3 -> PPi + AMP + fa3coa | cytosol | 6.2.1.3 | - | -
rxn10406: fatty-acid--CoA ligase (Iso-C15:0) | ATP + CoA + H+ + fa3 -> PPi + AMP + Iso-C15:0 CoA | cytosol | 6.2.1.3 | - | -
rxn05279: KAS4 | 10 NADPH + 14 H+ + 5 Malonyl-CoA + 2-Methylbutyryl-CoA -> 4 H2O + 10 NADP + 6 CoA + 5 CO2 + fa4 | cytosol | 2.3.1.41 | - | -
rxn05248: FACOAL150(anteiso) | ATP + CoA + H+ + fa4 -> PPi + AMP + fa4coa | cytosol | 6.2.1.3 | - | -
rxn10405: fatty-acid--CoA ligase (anteiso-C15:0) | ATP + CoA + H+ + fa4 -> PPi + AMP + Anteiso-C15:0 CoA | cytosol | 6.2.1.3 | - | -
rxn05280: KAS6 | 12 NADPH + 17 H+ + 6 Malonyl-CoA + Isobutyryl-CoA -> 5 H2O + 12 NADP + 7 CoA + 6 CO2 + fa6 | cytosol | 2.3.1.41 | - | -
rxn05250: FACOAL160(ISO) | ATP + CoA + H+ + fa6 -> PPi + AMP + fa6coa | cytosol | 6.2.1.3 | - | -
rxn10407: fatty-acid--CoA ligase (Iso-C16:0) | ATP + CoA + H+ + fa6 -> PPi + AMP + Iso-C16:0 CoA | cytosol | 6.2.1.3 | - | -
rxn05763: Dinucleotide nucleotidohydrolase | H2O + Dinucleotide -> 2 Mononucleotide | cytosol | 3.6.1.9 | - | -
rxn05778 | NADH + NH3 + 2-Oxo acid -> H2O + NAD + alpha-Amino acid | cytosol | 1.4.1.1, 1.4.1.2, 1.4.1.3, 1.4.1.4, 1.4.1.5, 1.4.1.7, 1.4.1.8, 1.4.1.9, 1.4.1.10, 1.4.1.12, 1.4.1.15, 1.4.1.19, 1.4.1.20 | - | -
rxn05779 | NADPH + NH3 + 2-Oxo acid -> H2O + NADP + alpha-Amino acid | cytosol | 1.4.1.1, 1.4.1.2, 1.4.1.3, 1.4.1.4, 1.4.1.5, 1.4.1.7, 1.4.1.8, 1.4.1.9, 1.4.1.10, 1.4.1.12, 1.4.1.15, 1.4.1.19, 1.4.1.20 | - | -
rxn05856: 3-Acylpyruvate acylhydrolase | H2O + 3-Acylpyruvate -> Pyruvate + Carboxylic acid + H+ | cytosol | 3.7.1.5 | - | -
rxn05872: Secondary_alcohol:NAD+ oxidoreductase | NADH + H+ + Ketone -> NAD + Secondary alcohol | cytosol | 1.1.1.1 | - | -
rxn05873: primary_alcohol:NADP+ oxidoreductase | NADPH + H+ + RCHO -> NADP + 1-Alcohol | cytosol | 1.1.1.2, 1.1.1.71 | - | -
rxn06155: 1-Haloalkane halidohydrolase | H2O + 1-Haloalkane <-> H+ + 1-Alcohol + Halide | cytosol | 3.8.1.5 | - | -
rxn06500: (S)-2-haloacid halidohydrolase | H2O + (S)-2-Haloacid <-> 2 H+ + Halide + (R)-2-Hydroxyacid | cytosol | 3.8.1.2, 3.8.1.10 | - | -
rxn05874: Orthophosphoric-monoester phosphohydrolase (alkaline optimum) | H2O + Phosphate monoester -> Phosphate + Alcohol + H+ | cytosol | 3.1.3.1, 3.1.3.2 | - | -
rxn05927: Dethiobiotin:sulfur sulfurtransferase | 2 S-Adenosyl-L-methionine + S + Dethiobiotin -> 2 L-Methionine + BIOT + 2 5'-Deoxyadenosine | cytosol | 2.8.1.6 | - | -
rxn06768: Formate acetyltransferase-glycine | S-Adenosyl-L-methionine + Dihydroflavodoxin + [Formate C-acetyltransferase]-glycine <-> L-Methionine + 5'-Deoxyadenosine + Flavodoxin semiquinone + [Formate C-acetyltransferase]-glycin-2-yl radical | cytosol | 1.97.1.4 | - | -
rxn05934: L-Histidinal:NAD+ oxidoreductase | 2 NADH + H+ + L-Histidine -> H2O + 2 NAD + L-Histidinal | cytosol | 1.1.1.23 | - | -
rxn05962: 2-Lysophosphatidylcholine acylhydrolase | 2 H2O + Lecithin -> 2 Carboxylic acid + 2 H+ + Glycerophosphocholine | cytosol | 3.1.1.5 | - | -
rxn05994: acyl-[acyl-carrier-protein]:NAD+ oxidoreductase | NADH + H+ + trans-2,3-Dehydroacyl-[acyl-carrier protein] -> NAD + Acyl-[acyl-carrier protein] | cytosol | 1.3.1.9 | - | -
rxn05995: Acyl-[acyl-carrier protein]:NADP+ oxidoreductase (A-specific) | NADPH + H+ + trans-2,3-Dehydroacyl-[acyl-carrier protein] -> NADP + Acyl-[acyl-carrier protein] | cytosol | 1.3.1.10, 1.3.1.39 | - | -
rxn06108: NADH:ubiquinone oxidoreductase | NADH + H+ + Q -> NAD + QH2 | cytosol | 1.6.5.3 | - | -
rxn06218: 1,2-Diacyl-sn-glycerol acylhydrolase | H2O + 1,2-Diacyl-sn-glycerol -> Carboxylic acid + H+ + 2-Glyceride | cytosol | 3.1.1.3 | - | -
rxn06285 | S-Adenosyl-L-methionine + DNA adenine -> S-Adenosyl-homocysteine + H+ + DNA 6-methylaminopurine | cytosol | 2.1.1.72 | - | -
rxn06298: tRNA-uridine uracilmutase | tRNA uridine -> tRNA pseudouridine | cytosol | 5.4.99.12 | - | -
rxn06328: alpha-L-fucoside fucohydrolase | H2O + alpha-L-Fucoside -> Alcohol + L-Fucose | cytosol | 3.2.1.51 | - | -
rxn06381: ADP-D-ribosyl-[dinitrogen reductase] ADPribosylhydrolase | H2O + ADP-D-ribosyl-[dinitrogen reductase] <-> ADP-D-ribose + [Dinitrogen reductase] | cytosol | 3.2.2.24 | - | -
rxn06394 | H2O + GM3 -> Neu5Ac + LacCer | cytosol | 3.2.1.18 | - | -
rxn06418: Hydrogen selenide:NADP+ oxidoreductase | 3 NADP + 9 H+ + Selenite -> 3 H2O + 3 NADPH + Selenide | cytosol | 1.8.1.2 | - | -
rxn06485: tRNA-guanine:queuine tRNA-ribosyltransferase | Base Q + tRNA guanine -> H+ + Guanine + tRNA queuine | cytosol | 2.4.2.29 | - | -
rxn06489: Monoamide of a dicarboxylic acid amidohydrolase | H2O + Monoamide of a dicarboxylic acid -> NH3 + Dicarboxylate | cytosol | 3.5.1.3 | - | -
rxn06525: NADH:protein-disulfide oxidoreductase | NAD + Protein dithiol -> NADH + H+ + Protein disulfide | cytosol | 1.8.1.8 | - | -
rxn06526: NADPH:protein-disulfide oxidoreductase | NADP + Protein dithiol <-> NADPH + H+ + Protein disulfide | cytosol | 1.8.1.8 | - | -
rxn06565: UDPglucose:poly(glycerol-phosphate) alpha-D-glucosyltransferase | UDP-glucose + (Glycerophosphate)n <-> UDP + alpha-D-Glucosylpoly(glycerol phosphate) | cytosol | 2.4.1.52 | - | -
rxn06584: S-(2-Hydroxyacyl)glutathione hydrolase | H2O + S-(2-Hydroxyacyl)glutathione -> GSH + 2-Hydroxy carboxylate | cytosol | 3.1.2.6 | - | -
rxn06624: Aminoacyl-tRNA aminoacylhydrolase | H2O + N-Substituted aminoacyl-tRNA -> H+ + tRNA + N-Substituted amino acid | cytosol | 3.1.1.29 | - | -
rxn06672: biotin-carboxyl-carrier-protein:carbon-dioxide ligase (ADP-forming) | ATP + H2CO3 + Holo-[carboxylase] <-> ADP + Phosphate + H+ + Carboxybiotin-carboxyl-carrier protein | cytosol | 6.3.4.14 | - | -
rxn06701: Digalactosyl-diacylglycerol galactohydrolase | H2O + DGDG -> Galactose + MGDG | cytosol | 3.2.1.22 | - | -
rxn06760 | H2O + GD1a -> Neu5Ac + GM1 | cytosol | 3.2.1.18 | - | -
rxn06751: D-Galactosyl-N-acetyl-D-galactosaminyl-(N-acetylneuraminyl)-D- | H2O + GM1 -> Galactose + GM2 | cytosol | 3.2.1.23 | - | -
rxn06752 | H2O + GM2 -> Neu5Ac + GA2 | cytosol | 3.2.1.18 | - | -
rxn06823: Cyanoglycoside glucohydrolase | H2O + Cyanoglycoside -> D-Glucose + Cyanohydrin | cytosol | 3.2.1.21 | - | -
rxn06889 | cis-3-Chloro-2-propene-1-ol -> 2 H+ + cis-3-Chloroallyl aldehyde | cytosol | 1.1.1.1 | - | -
rxn06947: Formyl-L-methionyl peptide amidohydrolase | H2O + Formyl-L-methionyl peptide <-> Formate + H+ + Methionyl peptide | cytosol | 3.5.1.88 | - | -
rxn06958: rubredoxin:superoxide oxidoreductase | 2 H+ + O2- + Reduced rubredoxin <-> H2O2 + Oxidized rubredoxin | cytosol | 1.15.1.2 | - | -
rxn06968: N-carbamoyl-L-amino acid amidohydrolase | H2O + H+ + N-Carbamoyl-L-amino acid <-> CO2 + NH3 + L-Amino acid | cytosol | 3.5.1.87 | - | -
rxn07056 | H2O + Amide -> NH3 + Carboxylic acid | cytosol | 3.5.1.1, 3.5.1.2, 3.5.1.3, 3.5.1.4, 3.5.1.5, 3.5.1.6, 3.5.1.12, 3.5.1.19, 3.5.1.20, 3.5.1.29, 3.5.1.30, 3.5.1.35, 3.5.1.38, 3.5.1.42, 3.5.1.43, 3.5.1.44 | - | -
rxn07059 | NH3 + Amide -> H2O + H+ + Amidines | cytosol | 3.5.3.5, 3.5.3.6, 3.5.3.9, 3.5.3.12, 3.5.3.13 | - | -
rxn07241: alpha-D-glucuronate:N-acetyl-beta-D-galactosaminyl-(1->4)-beta-D- | UDPglucuronate + N-Acetyl-beta-D-galactosaminyl-(1->4)-beta-D- glucuronosylproteoglycan <-> UDP + beta-D-Glucuronosyl-(1->3)-N-acetyl-beta-D-galactosaminyl-(1->4)- beta-D-glucuronosylproteoglycan | cytosol | 2.4.1.226 | - | -
rxn07251: NADH:quinone oxidoreductase | NADH + H+ + Chinone -> NAD + Quinol | cytosol | 1.6.5.2 | - | -
rxn07414: myo-inositol-hexakisphosphate 5-phosphohydrolase | H2O + Phytate -> Phosphate + H+ + myo-Inositol 1,2,3,4,6-pentakisphosphate | cytosol | 3.1.3.62, 3.1.3.72 | - | -
rxn07415: myo-inositol-hexakisphosphate 5-phosphohydrolase | H2O + Phytate -> Phosphate + H+ + myo-Inositol pentakisphosphate | cytosol | 3.1.3.62 | - | -
rxn07846 | 2 GTP <-> 2 PPi + cdiGMP | cytosol | 4.6.1.- | - | -
rxn07994: 3-oxoacyl-[acyl-carrier-protein] reductase (n-C4:0) | NADPH + H+ + Acetoacetyl-ACP -> NADP + (R)-3-Hydroxyacyl-[acyl-carrier protein] | cytosol | 1.1.1.100 | - | -